Valine degradation in Shewanella oneidensis
Subsystem of Shewanella_oneidensis_MR-1_SEED_model (yw595/SEED), a genome-scale metabolic model of Shewanella oneidensis. It holds 8 reactions and 13 genes.

reaction | equation | compartment | EC | gene rule | PMID
rxn01924: 2-Methylpropanoyl-CoA:(acceptor) 2,3-oxidoreductase | FAD + Isobutyryl-CoA ⇌ FADH2 + Methacrylyl-CoA | cytosol | 1.3.99.3 | peg.1614 | -
rxn02949: (S)-3-Hydroxyisobutyryl-CoA hydro-lyase | H2O + Methacrylyl-CoA ⇌ (S)-3-Hydroxyisobutyryl-CoA | cytosol | 4.2.1.17 | (peg.1615) or (peg.21) or (peg.2982) or (peg.3793) or (peg.551) | -
rxn03433: (S)-3-Hydroxyisobutyryl-CoA hydrolase | H2O + (S)-3-Hydroxyisobutyryl-CoA → CoA + H+ + 3-Hydroxyisobutyrate | cytosol | 3.1.2.4 | peg.1616 | -
rxn01480: 3-Hydroxy-2-methylpropanoate:NAD+ oxidoreductase | NAD + 3-Hydroxyisobutyrate ⇌ NADH + H+ + 3-Oxo-2-methylpropanoate | cytosol | 1.1.1.31 | (peg.1617) or (peg.21) or (peg.2982) | -
rxn00671: 2-Methyl-3-oxopropanoate:NAD+ oxidoreductase (CoA-propanoylating) | NAD + CoA + 3-Oxo-2-methylpropanoate ⇌ NADH + CO2 + Propionyl-CoA | cytosol | 1.2.1.27 | (peg.1613) or (peg.3397) | -
rxn01925: 2-methylpropanoyl-CoA:enzyme N6-(dihydrolipoyl)lysine | Dihydrolipoamide + Isobutyryl-CoA ⇌ CoA + S-(2-Methylpropionyl)-dihydrolipoamide | cytosol | 2.3.1.168 | peg.2253 | -
rxn07431 | Lipoamide + 2-Methyl-1-hydroxypropyl-TPP ⇌ TPP + S-(2-Methylpropionyl)-dihydrolipoamide | cytosol | 1.2.4.4 | peg.2251 and peg.2252 | -
rxn07430 | TPP + H+ + 3-Methyl-2-oxobutanoate → CO2 + 2-Methyl-1-hydroxypropyl-TPP | cytosol | 1.2.4.4 | peg.2251 and peg.2252 | -